AGORA 1.03 Ruminococcus lactaris ATCC 29176: Methionine and cysteine metabolism
Organism: Ruminococcus lactaris ATCC 29176
17 reactions and 14 genes.

- 5 Methyltetrahydropteroyltri L glutamate + S-Adenosyl-L-homocysteine + H+ ⇌ S-Adenosyl-L-methionine + Tetrahydropteroyltri L glutamate in the cytosol. Methyltransferase, encoded by 471875.6.peg.2501.
- S-Adenosyl-L-homocysteine + H2O ⇌ Adenine + S-Ribosyl-L-homocysteine in the cytosol. S-adenosylhomocysteine nucleosidase reversible (EC 3.2.2.9), encoded by 471875.6.peg.472.
- S-Ribosyl-L-homocysteine → 4,5-dihydroxy-2,3-pentanedione + L-homocysteine in the cytosol. S-ribosylhomocysteine cleavage enzyme (EC 4.4.1.21), encoded by 471875.6.peg.841.
- O-Acetyl-L-homoserine + Reduced thioredoxin + thiosulfate(2-) ⇌ acetate + H+ + L-homocysteine + Sulfite + Oxidized thioredoxin in the cytosol. O-Acetyl-L-homoserine acetate-lyase, encoded by 471875.6.peg.2082 or 471875.6.peg.627.
- O-Acetyl-L-serine + Reduced thioredoxin + thiosulfate(2-) ⇌ acetate + L-cysteine + H+ + Sulfite + Oxidized thioredoxin in the cytosol. cysteine synthase (Thiosulfate), encoded by 471875.6.peg.628.
- O-Acetyl-L-homoserine + L-cysteine → acetate + L-cystathionine + H+ in the cytosol. O-Acetyl-L-homoserine succinate-lyase (adding cysteine) (EC 2.5.1.48), encoded by 471875.6.peg.625.
- L-cysteine + O-Succinyl-L-homoserine ⇌ L-cystathionine + H+ + Succinate in the cytosol. O-succinylhomoserine lyase reversible, encoded by 471875.6.peg.625.
- H2O + O-Succinyl-L-homoserine ⇌ 2-Oxobutanoate + H+ + Ammonium + Succinate in the cytosol. O-succinylhomoserine lyase (elimination), reversible (EC 2.5.1.48, 4.2.99.9, 4.3.1), encoded by 471875.6.peg.625.
- 5-Methyltetrahydrofolate + L-homocysteine ⇌ H+ + L-methionine + 5,6,7,8-Tetrahydrofolate in the cytosol. 5-MethyltetrahydrofolateL-homocysteine S-methyltransferase, encoded by 471875.6.peg.995.
- ATP + H2O + L-methionine → S-Adenosyl-L-methionine + phosphate + Diphosphate in the cytosol. Methionine Adenosyltransferase (EC 2.5.1.6), encoded by 471875.6.peg.412.
- 5 Methyltetrahydropteroyltri L glutamate + L-homocysteine → L-methionine + Tetrahydropteroyltri L glutamate in the cytosol. 5 methyltetrahydropteroyltriglutamate homocysteine S methyltransferase, encoded by 471875.6.peg.2501.
- O-Acetyl-L-homoserine + Hydrogen sulfide → acetate + H+ + L-homocysteine in the cytosol. O-acetylhomoserine (thiol)-lyase (EC 2.5.1.49), encoded by 471875.6.peg.2082 or 471875.6.peg.627.
- L-homoserine + Succinyl-CoA → CoA + O-Succinyl-L-homoserine in the cytosol. homoserine O-succinyltransferase (EC 2.3.1.46), encoded by 471875.6.peg.694.
- Hydrogen sulfide + O-Succinyl-L-homoserine → H+ + L-homocysteine + Succinate in the cytosol. O-succinylhomoserine lyase (H2S), irreversible (EC 2.5.1.-, 2.5.1.48), encoded by 471875.6.peg.625.
- Acetyl-CoA + L-serine → O-Acetyl-L-serine + CoA in the cytosol. Serine acetyltransferase (EC 2.3.1.30), encoded by 471875.6.peg.1663 or 471875.6.peg.670.
- O-Acetyl-L-serine + Hydrogen sulfide → acetate + L-cysteine + H+ in the cytosol. cysteine synthase (EC 2.5.1.47, 2.5.1.65), encoded by 471875.6.peg.628.
- L-serine → Ammonium + pyruvate in the cytosol. L-Serine Ammonia-Lyase Ec:4.3.1.17, encoded by 471875.6.peg.1196 and 471875.6.peg.1197.

Genes: 471875.6.peg.2501, 471875.6.peg.472, 471875.6.peg.2082, 471875.6.peg.627, 471875.6.peg.628, 471875.6.peg.694, 471875.6.peg.412, 471875.6.peg.625, 471875.6.peg.995, 471875.6.peg.841, 471875.6.peg.1663, 471875.6.peg.670, 471875.6.peg.1196, 471875.6.peg.1197